One subsystem of KBase model GCF_001514455.1, a genome-scale metabolic model of Serratia fonticola: 5 reactions and 3 genes.
The model file names no subsystems; reactions are grouped by the subsystem or pathway that their identifiers have in BiGG, VMH, KEGG or MetaCyc, so a group may be only a fragment of its pathway.

reaction | equation | compartment | EC | gene rule | PMID
galactarate hydro-lyase (5-dehydro-4-deoxy-D-glucarate-forming) | D-Mucic acid → H2O + 5-Dehydro-4-deoxy-D-glucarate | cytosol | 4.2.1.42 | AV650_RS07880 | -
5-Dehydro-4-deoxy-D-glucarate tartronate-semialdehyde-lyase | 5-Dehydro-4-deoxy-D-glucarate ⇌ Pyruvate + Tartronate semialdehyde | cytosol | 4.1.2.20 | AV650_RS07895 | -
rxn02346 | Pyruvate + Tartronate semialdehyde ⇌ 2-Dehydro-3-deoxy-D-glucarate | cytosol | 4.1.2.20 | AV650_RS07895 | -
D-glucarate hydro-lyase | D-Glucarate → H2O + 2-Dehydro-3-deoxy-D-glucarate | cytosol | 4.2.1.40 | AV650_RS07890 | -
D-Glucarate hydro-lyase | D-Glucarate → H2O + 5-Dehydro-4-deoxy-D-glucarate | cytosol | 4.2.1.40 | AV650_RS07890 | -

Genes: AV650_RS07880, AV650_RS07890, AV650_RS07895

Subsystem: Ascorbate and aldarate metabolism